AGORA 1.03 Fusobacterium nucleatum subsp. vincentii 3_1_27: Reactions with no subsystem
Organism: Fusobacterium nucleatum subsp. vincentii 3_1_27
5 reactions and 9 genes.

reaction | equation | compartment | EC | gene rule | PMID
ATPS4: ATP synthase (four protons for one ATP) | ADP [cytosol] + 4 H+ [extracellular space] + phosphate [cytosol] -> ATP [cytosol] + H2O [cytosol] + 3 H+ [cytosol] | several | - | 469602.3.peg.1903 and 469602.3.peg.1904 and 469602.3.peg.1905 and 469602.3.peg.1906 and 469602.3.peg.1907 and 469602.3.peg.1908 and 469602.3.peg.1909 and 469602.3.peg.1910 | -
NADH10: NADH dehydrogenase (menaquinone-8 & 0 protons) | H+ + Menaquinone 8 + NADH -> Menaquinol 8 + NAD+ | cytosol | - | 469602.3.peg.862 | -
NADH5: NADH dehydrogenase (ubiquinone-8 ) | H+ + NADH + Ubiquinone-8 -> NAD+ + Ubiquinol-8 | cytosol | - | 469602.3.peg.862 | -
NADH9: NADH dehydrogenase (demethylmenaquinone-8 & 0 protons) | 2-Demethylmenaquinone 8 + H+ + NADH -> 2-Demethylmenaquinol 8 + NAD+ | cytosol | - | 469602.3.peg.862 | -
biomass525 | 0.0078094 acyl carrier protein + 0.092476 Peptidoglycan polymer (n subunits) + 0.50006 L-alanine + 0.0078094 S-Adenosyl-L-methionine + 0.28827 L-argininium(1+) + 0.23468 L-asparagine + 0.23468 L-aspartate(1-) + 40.1701 ATP + 0.0078094 calcium(2+) + 0.0078094 Chloride + 0.0078094 CoA + 0.0078094 Co2+ + 0.12988 CTP + 0.0078094 Cu2+ + 0.08898 L-cysteine + 0.011747 dATP + 0.011747 dCTP + 0.011747 dGTP + DNA replication + 0.011747 dTTP + 0.0078094 FAD + 0.0078094 Fe2+ + 0.0078094 Fe3+ + 0.25601 L-glutamine + 0.25601 L-glutamate(1-) + 0.5958 Glycine + 0.2091 GTP + 34.7965 H2O + 0.092623 L-histidine + 0.28255 L-isoleucine + 0.0078094 potassium + 0.43866 L-leucine + 0.33355 L-lysinium(1+) + 0.14934 L-methionine + 0.0078094 magnesium + 0.0078094 Mn2+ + 0.0078094 NAD+ + 0.0078094 NADP+ + 0.18056 L-phenylalanine + 0.21543 L-proline + Protein biosynthesis + 0.0078094 Pyridoxal 5-phosphate + 0.0078094 Riboflavin + RNA transcription + 0.2097 L-serine + 0.0078094 sulfate + 0.24665 L-threonine + 0.055157 L-tryptophan + 0.13425 L-tyrosine + 0.092476 Undecaprenyl diphosphate + 0.14027 UTP + 0.4116 L-valine + 0.0078094 Zinc -> 0.092476 Peptidoglycan polymer (n-1 subunits) + 40 ADP + 0.0078094 apoprotein + Produced biomass + 40 H+ + 39.9922 phosphate + 0.6024 Diphosphate | cytosol | - | - | -